Propanoate metabolism in Homo sapiens
Subsystem of S1SBMLmodel (Ilchaffurin/Cobrapy_analysis_internship), a genome-scale metabolic model of Homo sapiens. It holds 5 reactions and 6 genes.

1. ACCOALm ATP + Propanoate + CoA --> AMP + Diphosphate + Propanoyl-CoA (ACCOALm), EC 6.2.1.1
   ATP + CoA + Propanoate -> AMP + Diphosphate + Propanoyl-CoA  (mitochondrion)
   Genes: ACSS3

2. PPCOACm ATP + Propanoyl-CoA + HCO3- --> ADP + Orthophosphate + (S)-Methylmalonyl-CoA (PPCOACm), EC 6.4.1.3
   ATP + HCO3- + Propanoyl-CoA -> H + ADP + Orthophosphate + (S)-Methylmalonyl-CoA  (mitochondrion)
   Genes: PCCA and PCCB

3. MMEm (R)-Methylmalonyl-CoA --> (S)-Methylmalonyl-CoA (MMEm), EC 5.1.99.1
   (R)-Methylmalonyl-CoA <-> (S)-Methylmalonyl-CoA  (mitochondrion)
   Genes: MCEE

4. MMSAD1m (S)-Methylmalonatesemialdehyde + CoA + NAD+ --> Propanoyl-CoA + CO2 + NADH + H+ (MMSAD1m), EC 1.2.1.27
   NAD + CoA + 2-Methyl-3-oxopropanoate -> NADH + CO2 + Propanoyl-CoA  (mitochondrion)
   Genes: ALDH6A1

5. MMMm (R)-Methylmalonyl-CoA --> Succinyl-CoA (MMMm), EC 5.4.99.2
   (R)-Methylmalonyl-CoA <-> Succinyl-CoA  (mitochondrion)
   Genes: MMUT